Cardiolipin Biosynthesis CL(a-13:0/i-16:0/i-18:0/i-20:0) (SMP0046774, PW047680)

Organism: Homo sapiens
Category: Disease

Summary
Cardiolipin (CL) is an important component of the inner mitochondrial membrane where it constitutes about 20% of the total lipid composition. It is essential for the optimal function of numerous enzymes that are involved in mitochondrial energy metabolism. (Wikipedia) Cardiolipin biosynthesis occurs mainly in the mitochondria, but there also exists an alternative synthesis route for CDP-diacylglycerol that takes place in the endoplasmic reticulum. This second route may supplement this pathway. All membrane-localized enzymes are coloured dark green in the image. First, dihydroxyacetone phosphate (or glycerone phosphate) from glycolysis is used by the cytosolic enzyme glycerol-3-phosphate dehydrogenase [NAD(+)] to synthesize sn-glycerol 3-phosphate. Second, the mitochondrial outer membrane enzyme glycerol-3-phosphate acyltransferase esterifies an acyl-group to the sn-1 position of sn-glycerol 3-phosphate to form 1-acyl-sn-glycerol 3-phosphate (lysophosphatidic acid or LPA). Third, the enzyme 1-acyl-sn-glycerol-3-phosphate acyltransferase converts LPA into phosphatidic acid (PA or 1,2-diacyl-sn-glycerol 3-phosphate) by esterifying an acyl-group to the sn-2 position of the glycerol backbone. PA is then transferred to the inner mitochondrial membrane to continue cardiolipin synthesis. Fourth, magnesium-dependent phosphatidate cytidylyltransferase catalyzes the conversion of PA into CDP-diacylglycerol. Fifth, CDP-diacylglycerol--glycerol-3-phosphate 3-phosphatidyltransferase synthesizes phosphatidylglycerophosphate (PGP). Sixth, phosphatidylglycerophosphatase and protein-tyrosine phosphatase dephosphorylates PGP to form phosphatidylglycerol (PG). Last, cardiolipin synthase catalyzes the synthesis of cardiolipin by transferring a phosphatidyl group from a second CDP-diacylglycerol to PG. It requires a divalent metal cation cofactor. Newly synthesized cardiolipins undergo remodeling, a process carried out by the enzyme tafazzin. A mutated tafazzin gene disrupts this post-synthetic remodeling and causes Barth syndrome (BTHS), an X-linked human disease (PMID: 16973164). BTHS patients seem to lack acyl specificity and consequently, many potential cardiolipin species can exist (PMID: 16226238).

Proteins
Phosphatidate cytidylyltransferase 2 (CDS2, O95674); Cardiolipin synthase (CRLS1, Q9UJA2); CDP-diacylglycerol--glycerol-3-phosphate 3-phosphatidyltransferase, mitochondrial (PGS1, Q32NB8); Glycerol-3-phosphate acyltransferase 1, mitochondrial (GPAM, Q9HCL2); Glycerol-3-phosphate dehydrogenase [NAD(+)], cytoplasmic (GPD1, P21695); Phosphatidylglycerophosphatase and protein-tyrosine phosphatase 1 (PTPMT1, Q8WUK0); 1-acyl-sn-glycerol-3-phosphate acyltransferase epsilon (AGPAT5, Q9NUQ2)

Metabolites
Anteisotridecanoyl-CoA; CDP-DG(a-13:0/i-16:0); CDP-DG(i-18:0/i-20:0); CL(a-13:0/i-16:0/i-18:0/i-20:0); Coenzyme A; Cytidine monophosphate; Cytidine triphosphate; Dihydroxyacetone phosphate; Glycerol 3-phosphate; Hydrogen Ion; Isohexadecanoyl-CoA; LPA(a-13:0/0:0); NAD; NADH; PA(a-13:0/i-16:0); PG(a-13:0/i-16:0); PGP(a-13:0/i-16:0); Phosphate; Pyrophosphate; Water

Steps
1. NADH + Dihydroxyacetone phosphate + Hydrogen Ion => NAD + Glycerol 3-phosphate; catalyst: Glycerol-3-phosphate dehydrogenase [NAD(+)], cytoplasmic (GPD1)
2. Anteisotridecanoyl-CoA + Glycerol 3-phosphate => Coenzyme A + LPA(a-13:0/0:0); catalyst: Glycerol-3-phosphate acyltransferase 1, mitochondrial (GPAM)
3. Isohexadecanoyl-CoA + LPA(a-13:0/0:0) => Coenzyme A + PA(a-13:0/i-16:0); catalyst: 1-acyl-sn-glycerol-3-phosphate acyltransferase epsilon (AGPAT5)
4. Cytidine triphosphate + PA(a-13:0/i-16:0) => CDP-DG(a-13:0/i-16:0) + Pyrophosphate; catalyst: Phosphatidate cytidylyltransferase 2 (CDS2); EC 2.7.7.41
5. CDP-DG(a-13:0/i-16:0) + Glycerol 3-phosphate => Cytidine monophosphate + PGP(a-13:0/i-16:0); catalyst: CDP-diacylglycerol--glycerol-3-phosphate 3-phosphatidyltransferase, mitochondrial (PGS1); EC 2.7.8.5
6. Water + PGP(a-13:0/i-16:0) => Phosphate + PG(a-13:0/i-16:0); catalyst: Phosphatidylglycerophosphatase and protein-tyrosine phosphatase 1 (PTPMT1)
7. CDP-DG(i-18:0/i-20:0) + PG(a-13:0/i-16:0) => Cytidine monophosphate + CL(a-13:0/i-16:0/i-18:0/i-20:0); catalyst: Cardiolipin synthase (CRLS1)

Linked pathways
Glycolysis via Dihydroxyacetone phosphate

References
PMID 16678169, PMID 21173190, PMID 22409430, PMID 18238778, PMID 16460752, PMID 24549054, PMID 7772607, PMID 14702039, PMID 17974005